One subsystem of EMBL GEMs Oribacterium sinus F0268, a genome-scale metabolic model of Oribacterium sinus F0268: 13 reactions and 6 genes.
The model file names no subsystems; reactions are grouped by the subsystem or pathway that their identifiers have in BiGG, VMH, KEGG or MetaCyc, so a group may be only a fragment of its pathway.

1. Tetrahydrodipicolinate acetyltransferase, EC 2.3.1.-, 2.3.1.89
   Acetyl-CoA + H2O + 2,3,4,5-Tetrahydrodipicolinate -> CoA + N Acetyl L 2 amino 6 oxopimelate  (cytosol)

2. Acetyl L L diaminopimelate aminotransferase
   L-Glutamate + N Acetyl L 2 amino 6 oxopimelate -> 2-Oxoglutarate + N6 Acetyl LL 2 6 diaminopimelate  (cytosol)

3. N6 acetyl LL 2 6 diaminoheptanedioate amidohydrolase
   H2O + N6 Acetyl LL 2 6 diaminopimelate <-> LL-2,6-Diaminoheptanedioate + Acetate  (cytosol)
   Genes: WP_007156918.1

4. Ornithine transaminase, EC 2.6.1.13
   2-Oxoglutarate + L Ornithine -> L-Glutamate + L-Glutamate 5-semialdehyde  (cytosol)

5. Dihydroxy acid dehydratase  2 3 dihydroxy 3 methylpentanoate
   (R)-2,3-Dihydroxy-3-methylpentanoate -> H2O + R 2 Oxo 3 methylpentanoate  (cytosol)
   Genes: WP_007155801.1

6. Isoleucine dehydrogenase, EC 1.4.1.20, 1.4.1.9
   H2O + L-Isoleucine + NAD+ <-> H+ + NADH + Ammonium + R 2 Oxo 3 methylpentanoate  (cytosol)

7. 3 hydroxyisobutyrate dehydrogenase
   NAD+ + 3-Hydroxy-2-methylpropanoate -> H+ + NADH + 2R 2 Methyl 3 oxopropanoate  (cytosol)

8. Methylmalonate semialdehyde dehydrogenase  acylating
   CoA + NAD+ + S Methylmalonate semialdehyde -> CO2 + NADH + Propanoyl-CoA  (cytosol)
   Genes: WP_007157896.1

9. Ornithine carbamoyltransferase, EC 2.1.3.3
   Carbamoyl phosphate + L Ornithine <-> L-Citrulline + H+ + Phosphate  (cytosol)
   Genes: WP_040649311.1

10. O succinylhomoserine lyase  methanethiol, EC 4.2.99.9
   O-Succinyl-L-homoserine + Methanethiol -> H+ + L-Methionine + Succinate  (cytosol)
   Genes: WP_040649268.1

11. L methionine R oxide  H2O2
   Hydrogen peroxide + L-Methionine -> H2O + L methionine R oxide  (cytosol)
   Genes: WP_040648777.1

12. L methionine R oxide reductase  trdrd
   Reduced thioredoxin + L methionine R oxide -> H2O + L-Methionine + Oxidized thioredoxin  (cytosol)
   Genes: WP_040648777.1

13. Tryptophanase  L cysteine, EC 4.4.1.1, 4.4.1.28, 4.4.1.8
   L-Cysteine + H2O -> H+ + Hydrogen sulfide + Ammonium + Pyruvate  (cytosol)
   Genes: WP_040649268.1

Genes: WP_007156918.1, WP_007155801.1, WP_040648777.1, WP_007157896.1, WP_040649311.1, WP_040649268.1

Subsystem: Amino acids and related molecules